One subsystem of Model Exported from COBRA Toolbox (emilpaulitz/PCM), a genome-scale metabolic model of an organism or community that the file does not name: 3 reactions and 14 genes.

1. (S)-3-methyl-2-oxopentanoate:NAD+ 2-oxidoreductase (CoA-methylbutanoylating), EC 1.2.1.25
   Nicotinamide adenine dinucleotide + Coenzyme A + 3 H+, proton + (S)-3-Methyl-2-oxopentanoic acid ⇌ Nicotinamide adenine dinucleotide - reduced + CO2, carbon dioxide + (S)-2-Methylbutanoyl-CoA  (chloroplast)
   Genes: lcl_NC_033798.1_prot_XP_020268437.1_1872 or lcl_NC_033802.1_prot_XP_020246298.1_306 or lcl_NC_033802.1_prot_XP_020246299.1_307 or lcl_NC_033802.1_prot_XP_020246300.1_305 or rbcL_GeneID:33018184_ribulose_1
   Note: Evidence and GPR from Uniprot or BRENDA

2. (2S,3S)-3-hydroxy-2-methylbutanoyl-CoA hydro-liase, EC 4.2.1.17
   (2S,3S)-3-Hydroxy-2-methylbutanoyl-CoA ⇌ H2O, water + 2-Methylbut-2-enoyl-CoA  (chloroplast)
   Genes: Naga_100220g12 or Naga_100034g21 or Naga_100466g3 or Naga_100113g7 or Naga_100196g7 or Naga_100268g10 or Naga_100001g38 or Naga_100006g36 or Naga_100006g32
   Note: Evidence and GPR from Uniprot or BRENDA

3. acetyl-CoA:propanoyl-CoA 2-C-acetyltransferase;, EC 2.3.1.16, 2.3.1.9
   [FA0705] CoA 2:0 [Acetyl coenzyme A] + Propanoyl-CoA ⇌ Coenzyme A + 2-Methylacetoacetyl-CoA  (chloroplast)
   Note: Evidence and GPR from Uniprot or BRENDA

Subsystem: MetaCyc:L-isoleucine degradation I